One subsystem of 82541.19 (emmamglass/ProbioticsAndWomensHealth), a genome-scale metabolic model of Cupriavidus gilardii: 8 reactions and 21 genes.
The model file names no subsystems; reactions are grouped by the subsystem or pathway that their identifiers have in BiGG, VMH, KEGG or MetaCyc, so a group may be only a fragment of its pathway.
Identifiers like cgd:CR3_4442 are KEGG genes, often of other species, which seem to stand in for this genome's matching genes.

1. ethylnitronate:oxygen 2-oxidoreductase (nitrite-forming), EC 1.13.12.16
   Ethylnitronate + FMNH2 + O2 + H+ ⇌ FMN + Acetaldehyde + Nitrite + H2O  (cytosol)
   Genes: cgd:CR3_4442 or llg:44548918_01433 or cgd:CR3_0225 or amij:EQM06_11510 or bpt:Bpet1133 or reh:H16_B0401 or cgd:CR3_3370

2. Nitrite Reductase (No-Forming), EC 1.7.2.1
   H+ + Nitrite + Cytochrome c2+ ⇌ NO + H2O + Cytochrome c3+  (cytosol)
   Genes: nga:Ngar_c28950 or ttr:Tter_2149 or put:PT7_3282

3. ammonia:ferricytochrome-c oxidoreductase, EC 1.7.2.2
   2 H2O + NH3 + 6 Cytochrome c3+ ⇌ 7 H+ + Nitrite + 6 Cytochrome c2+  (cytosol)
   Genes: prj:NCTC6933_02840

4. Nitric-Oxide:Oxidized Azurin Oxidoreductase, EC 1.7.2.1
   Oxidized azurin + H2O + NO ⇌ Reduced azurin + H+ + Nitrite  (cytosol)
   Genes: nga:Ngar_c28950 or ttr:Tter_2149 or put:PT7_3282

5. ammonium-hydroxide:NADP+ oxidoreductase, EC 1.7.1.4
   3 NADH + 4 H+ + Nitrite → NH4OH + H2O + 3 NAD  (cytosol)
   Genes: vbr:A6E01_13825 or cgd:CR3_4249 or cgd:CR3_4250 or aprs:BI364_15200 or cgd:CR3_4248

6. ATP:carbamate phosphotransferase, EC 2.7.2.2
   Carbamate + ATP ⇌ ADP + Carbamoylphosphate  (cytosol)
   Genes: cgd:CR3_1766 or cgd:CR3_1768 or haxi:HAALTHF_04080n

7. Nitrile aminohydrolase, EC 3.5.5.1, 3.5.5.2, 3.5.5.5
   R-CN + 2 H2O ⇌ NH3 + Carboxylic acid  (cytosol)
   Genes: dar:Daro_3329

8. reduced ferredoxin:dinitrogen oxidoreductase (ATP-hydrolysing), EC 1.18.6.1
   N2 + 16 H2O + 16 ATP + 8 Reducedferredoxin ⇌ 16 ADP + 16 Phosphate + 2 NH3 + 6 H+ + 8 Oxidizedferredoxin + H2  (cytosol)
   Genes: mig:Metig_1419

Genes: cgd:CR3_4442, llg:44548918_01433, cgd:CR3_0225, amij:EQM06_11510, bpt:Bpet1133, reh:H16_B0401, cgd:CR3_3370, cgd:CR3_1766, cgd:CR3_1768, haxi:HAALTHF_04080n, nga:Ngar_c28950, ttr:Tter_2149, put:PT7_3282, vbr:A6E01_13825, cgd:CR3_4249, cgd:CR3_4250, aprs:BI364_15200, cgd:CR3_4248, dar:Daro_3329, prj:NCTC6933_02840, mig:Metig_1419

Subsystem: Nitrogen metabolism